Path2Models BMID000000141865: Penicillin and cephalosporin biosynthesis
Organism: Hahella chejuensis (strain KCTC 2396)
2 reactions and 2 genes.
The model assigns no subsystems; reactions are grouped by the KEGG pathway of their KEGG reaction, so a group may be only a fragment of its pathway. Arrows are two-way because the pipeline did not curate directions.

1. Penicillin hydrolase (MNXR60099_i), EC 3.5.2.6
   H2O + penicillin ⇌ penicilloic acid  (intracellular)
   Genes: HCH_02299
   KEGG R06363

2. Penicillin amidohydrolase (MNXR56509_i), EC 3.5.1.11
   H2O + penicillin ⇌ 6-aminopenicillanic acid zwitterion + fatty acid anion  (intracellular)
   Genes: MetaCyc_GHAL_5296_MONOMER
   KEGG R02170